One subsystem of metaCyc (sthiele/pyasp), a genome-scale metabolic model of an organism or community that the file does not name: 8 reactions.
The model file names no subsystems; reactions are grouped by the subsystem or pathway that their identifiers have in BiGG, VMH, KEGG or MetaCyc, so a group may be only a fragment of its pathway.

- UDP-D-glucose: C15H24N2O17P2 + kaempferol: C15H9O6 <=> H+: H + kaempferol 7-O-glucoside: C21H19O11 + UDP: C9H11N2O12P2 in the CCO-CYTOSOL. RXN-8263, no gene assigned.
- UDP-D-glucose: C15H24N2O17P2 + kaempferol-3-glucoside: C21H19O11 <=> H+: H + kaempferol 3-O-beta-D-glucosyl-(1->2)-glucoside: C27H29O16 + UDP: C9H11N2O12P2 in the CCO-CYTOSOL. RXN-8289, no gene assigned.
- UDP-D-glucose: C15H24N2O17P2 + kaempferol: C15H9O6 <=> kaempferol-3-glucoside: C21H19O11 + UDP: C9H11N2O12P2 + H+: H in the CCO-CYTOSOL. UDPglucose:flavonol 3-O-D-glucosyltransferase, no gene assigned.
- UDP-D-glucose: C15H24N2O17P2 + kaempferol-3-glucoside: C21H19O11 <=> kaempferol 3,7-O-diglucoside: C27H30O16 + UDP: C9H11N2O12P2 in the CCO-CYTOSOL. RXN-8270, no gene assigned.
- UDP-D-glucose: C15H24N2O17P2 + kaempferol-3-rhamnoside: C21H19O10 <=> kaempferol 3-O-rhamnoside-7-O-glucoside: C27H30O15 + UDP: C9H11N2O12P2 in the CCO-CYTOSOL. RXN-8266, no gene assigned.
- kaempferol-3-glucoside: C21H19O11 + dTDP-alpha-L-rhamnose: C16H24N2O15P2 <=> kaempferol-3-glucoside-7-rhamnoside: C27H30O15 + dTDP: C10H13N2O11P2 in the CCO-CYTOSOL. RXN1F-443, no gene assigned.
- kaempferol-3-rhamnoside: C21H19O10 + dTDP-alpha-L-rhamnose: C16H24N2O15P2 <=> kaempferol-3-rhamnoside-7-rhamnoside: C27H30O14 + dTDP: C10H13N2O11P2 in the CCO-CYTOSOL. RXN1F-475, no gene assigned.
- kaempferol: C15H9O6 + dTDP-alpha-L-rhamnose: C16H24N2O15P2 <=> H+: H + kaempferol-3-rhamnoside: C21H19O10 + dTDP: C10H13N2O11P2 in the CCO-CYTOSOL. RXN1F-474, no gene assigned.

Subsystem: kaempferol glycoside biosynthesis (Arabidopsis)